Generated by homology with MetaCyc database (JunGeng/Microbiota-D3): pyridoxal 5'-phosphate salvage II (plants)
Organism: Akkermansia muciniphila
3 reactions and 2 genes.

1. pyridoxine 4-dehydrogenase;pyridoxal reductase;pyridoxine 4-dehydrogenase/pyridoxal reductase (PYRIDOXINE-4-DEHYDROGENASE-RXN), EC 1.1.1.65
   NADP+ + pyridoxine <-> NADPH + H+ + pyridoxal  (system)
   Genes: WP_012420839.1

2. pyridoxine 5'-phosphate oxidase II;pyridoxine-5'-phosphate oxidase (PNPOXI-RXN), EC 1.4.3.5
   oxygen + pyridoxine 5'-phosphate -> hydrogen peroxide + pyridoxal 5'-phosphate  (system)
   Genes: pdxH

3. pyridoxamine 5'-phosphate oxidase;pyridoxine-5'-phosphate oxidase;pyridoxiamine 5'- phosphate oxidase (PMPOXI-RXN), EC 1.4.3.5
   oxygen + pyridoxamine 5'-phosphate + H2O -> ammonium + hydrogen peroxide + pyridoxal 5'-phosphate  (system)
   Genes: pdxH